creinhardtii_no_underscores (svooss/iSO1949_N_oceanica-GEM), a genome-scale metabolic model of Chlamydomonas reinhardtii: subsystems with one or two reactions

Alanine and aspartate metabolism;Nitrogen metabolism
1. asparagine synthase (glutamine-hydrolysing) (ASPS)
   ATP + L-Aspartate + L-Glutamine + H2O -> AMP + Diphosphate + L-Asparagine + L-Glutamate + H+  (cytosol)
   Genes: Cre01.g004300.t1.2 or Cre07.g321050.t1.1
2. asparaginase (ASPSE), EC 3.5.1.1, 3.5.1.38, 3.5.5.4
   L-Asparagine + H2O + H+ -> L-Aspartate + Ammonium  (glyoxysome)
   Genes: Cre13.g576150.t1.1 or Cre08.g385400.t1.2 or Cre08.g385400.t2.1

ATP maintenance
1. Non-growth associated ATP maintenance (ATPMsabineNGAM)
   ATP + H2O -> ADP + Phosphate + H+  (cytosol)

Callose biosynthesis
1. Callose synthase (CALLOSES)
   2 UDP-glucose + H2O -> 2 UDP + 1,3-beta-D-Glucan (Callose) + 2 H+  (cytosol)
   Genes: Cre03.g185350.t1.1 or Cre03.g185000.t1.1 or Cre04.g214650.t1.1 or Cre03.g183700.t1.1 or Cre06.g302050.t1.2 or Cre13.g574900.t1.2 or Cre03.g198200.t1.1
2. Callose synthase (CALLOSESf)
   2 UDP-glucose + H2O -> 2 UDP + 1,3-beta-D-Glucan (Callose) + 2 H+  (flagellum)
   Genes: Cre13.g574900.t1.2

Carbon fixation;Glutamate metabolism;Alanine and aspartate metabolism
1. aspartate aminotransferase, mitochondrial (ASPATm)
   2-Oxoglutarate + L-Aspartate <-> L-Glutamate + Oxaloacetate  (mitochondria)
   Genes: Cre02.g097900.t1.2 or Cre09.g387726.t1.1 or Cre06.g257950.t1.2 or Cre02.g147302.t1.1

Carbon fixation;Pyruvate metabolism
1. malate dehydrogenase (oxaloacetate decarboxylating) (NADP+) (MDHCsabinenadpsabinehr)
   L-Malate + Nicotinamide adenine dinucleotide phosphate <-> CO2 + Nicotinamide adenine dinucleotide phosphate - reduced + Pyruvate  (chloroplast)
   Genes: Cre14.g629700.t1.1 or Cre14.g629750.t1.1 or Cre14.g629750.t2.1 or Cre06.g251400.t1.2 or Cre14.g628650.t1.2 or Cre01.g022500.t1.2

Cysteine metabolism;Sulfur metabolism
1. serine O-acetyltransferase (SAT), EC 2.3.1.30
   L-Serine + Acetyl-CoA -> O-Acetyl-L-serine + Coenzyme A  (chloroplast)
   Genes: Cre17.g713850.t1.1 or Cre10.g466750.t1.1 or Cre10.g466750.t2.1
2. serine O-acetyltransferase, mitochondria (SATm), EC 2.3.1.30
   L-Serine + Acetyl-CoA -> O-Acetyl-L-serine + Coenzyme A  (mitochondria)
   Genes: Cre17.g713850.t1.1 or Cre10.g466750.t1.1 or Cre10.g466750.t2.1

Glutamate metabolism;Arginine and proline metabolism
1. glutamate dehydrogenase, mitochondria (GDHm), EC 1.4.1.2, 1.4.1.3, 1.4.1.4
   L-Glutamate + Nicotinamide adenine dinucleotide + H2O -> 2-Oxoglutarate + Ammonium + Nicotinamide adenine dinucleotide - reduced + H+  (mitochondria)
   Genes: Cre05.g232150.t1.2 or Cre09.g388800.t1.2

Glutamate metabolism;Glutathione metabolism
1. glutamate---cysteine ligase (GCL), EC 6.3.2.2
   ATP + L-Glutamate + L-Cysteine -> ADP + Phosphate + gamma-L-Glutamyl-L-cysteine + H+  (chloroplast)
   Genes: Cre02.g077100.t1.2
2. glutathione synthase (GTHS), EC 6.3.2.3
   ATP + gamma-L-Glutamyl-L-cysteine + Glycine -> ADP + Phosphate + Reduced glutathione + 2 H+  (chloroplast)
   Genes: Cre17.g708800.t1.1

Glutamate metabolism;Nitrogen metabolism;Arginine and proline metabolism
1. glutamate dehydrogenase (GDH), EC 1.4.1.2, 1.4.1.3, 1.4.1.4
   L-Glutamate + Nicotinamide adenine dinucleotide + H2O -> 2-Oxoglutarate + Ammonium + Nicotinamide adenine dinucleotide - reduced + H+  (chloroplast)
2. glutamate dehydrogenase [NAD(P)+] (GDHsabinenadp)
   L-Glutamate + Nicotinamide adenine dinucleotide phosphate + H2O -> 2-Oxoglutarate + Ammonium + Nicotinamide adenine dinucleotide phosphate - reduced + H+  (chloroplast)

Glycolysis / Gluconeogenesis;Alanine and aspartate metabolism;Glycine, serine and threonine metabolism
1. dihydrolipoamide dehydrogenase (E3), chloroplast (PDHe3hr), EC 1.8.1, 1.8.1.4
   Dihydrolipoamide + Nicotinamide adenine dinucleotide <-> H+ + Lipoamide + Nicotinamide adenine dinucleotide - reduced  (chloroplast)
   Genes: Cre01.g016500.t1.1

Glycolysis / Gluconeogenesis;Pyruvate metabolism
1. Pyruvate decarboxylase, chloroplast (PDCh), EC 4.1.1.1
   2-(alpha-Hydroxyethyl)thiamine diphosphate -> Acetaldehyde + Thiamine diphosphate  (chloroplast)
2. Pyruvate decarboxylase (PDCm), EC 4.1.1.1
   2-(alpha-Hydroxyethyl)thiamine diphosphate -> Acetaldehyde + Thiamine diphosphate  (mitochondria)
   Genes: Cre03.g165700.t1.1

Glycolysis / Gluconeogenesis;Valine, leucine and isoleucine degradation
1. dihydrolipoamide dehydrogenase (E3), mitochondrial (PDHe3mr)
   Dihydrolipoamide + Nicotinamide adenine dinucleotide <-> H+ + Lipoamide + Nicotinamide adenine dinucleotide - reduced  (mitochondria)
   Genes: Cre18.g749847.t1.1 or Cre18.g749847.t2.1

Glyoxylate and dicarboxylate metabolism
1. hydrogen-peroxide:hydrogen-peroxide oxidoreductase (CAT), EC 1.11.1.21, 1.11.1.6
   2 Hydrogen peroxide + O2 ->  (cytosol)
   Genes: Cre09.g417150.t1.2 or Cre01.g045700.t1.1

Glyoxylate metabolism;CO2 fixation
1. acetyl-CoA synthetase (ACS), EC 6.2.1.1
   Acetate + ATP + Coenzyme A -> Acetyl-CoA + AMP + Diphosphate  (cytosol)
   Genes: Cre01.g071662.t1.1

High-mannose type N-glycan biosynthesis
1. mannosyl-oligosaccharide 1,2-alpha-mannosidase (asnglcnacglcnacman(man(manman)man)manmanman) (MM3)
   H2O + Asn(-b1)GlcNAc(4-b1)GlcNAc(4-b1)Man[(6-a1)Man[(6-a1)Man(2-a1)Man](3-a1)Man(2-a1)Man](3-a1)Man(2-a1)Man(2-a1)Man -> D-Mannose + Asn(-b1)GlcNAc(4-b1)GlcNAc(4-b1)Man[(6-a1)Man[(6-a1)Man(2-a1)Man](3-a1)Man](3-a1)Man(2-a1)Man(2-a1)Man  (cytosol)
   Genes: Cre07.g336600.t1.1 or Cre07.g336600.t2.1 or Cre06.g301600.t1.1
2. GDP-mannose:glycolipid 1,6-alpha-D-mannosyltransferase (asnglcnacglcnacman(man(manman)man)man(man)manman) (GDPMT)
   GDP-D-mannose + Asn(-b1)GlcNAc(4-b1)GlcNAc(4-b1)Man[(6-a1)Man[(6-a1)Man(2-a1)Man](3-a1)Man](3-a1)Man(2-a1)Man(2-a1)Man -> GDP + Asn(-b1)GlcNAc(4-b1)GlcNAc(4-b1)Man[(6-a1)Man[(6-a1)Man(2-a1)Man](3-a1)Man](3-a1)Man[(6-a1)Man](2-a1)Man(2-a1)Man + H+  (cytosol)
   Genes: Cre02.g116150.t1.1

Methane metabolism
1. carbon-monoxide:acceptor oxidoreductase (COorr)
   Carbon monoxide + H2O + Flavin adenine dinucleotide oxidized <-> CO2 + Flavin adenine dinucleotide reduced  (cytosol)
   Genes: Cre09.g391450.t1.2 or Cre09.g391650.t1.2
2. methylamine:oxygen oxidoreductase (deaminating) (copper-containing) (MMAor)
   Methylamine + O2 + H2O <-> Formaldehyde + Ammonium + Hydrogen peroxide  (cytosol)
   Genes: Cre01.g000650.t1.1 or Cre09.g402515.t1.1

Pentose and glucuronate interconversions
1. ATP:D-xylulose 5-phosphotransferase (XU5PDPT)
   ATP + D-Xylulose -> ADP + D-Xylulose 5-phosphate + H+  (cytosol)
   Genes: Cre07.g321100.t1.2
2. UTP:1-phospho-alpha-D-glucuronate uridylyltransferase (GLCUR1PUT)
   UTP + D-Glucuronate 1-phosphate -> Diphosphate + UDP-D-glucuronate  (cytosol)
   Genes: Cre14.g621751.t1.1

Protein synthesis
1. incorporation of asn-L residue into a protein (PSsabineasnsabineLsabinec)
   L-Asparagine -> protein-linked asparagine residue (N-glycosylation site) + H2O  (cytosol)

Pyruvate metabolism;CO2 fixation
1. pyruvate synthase (PYRShi), EC 1.2.7.1, 1.2.7.11
   Coenzyme A + 2 Oxidized ferredoxin + Pyruvate + 3 H+ -> Acetyl-CoA + CO2 + 2 Reduced ferredoxin  (chloroplast)
   Genes: (Cre02.g095137.t1.1 or Cre02.g095137.t2.1) and (Cre16.g658400.t1.2 or Cre17.g700950.t1.2 or Cre03.g183850.t1.2 or Cre06.g306350.t1.2 or Cre07.g334800.t1.2 or Cre07.g334800.t2.1)

Starch and sucrose metabolism;Galactose metabolism
1. UTP---glucose-1-phosphate uridylyltransferase (UG1PUT)
   UTP + D-Glucose 1-phosphate + H+ -> Diphosphate + UDP-glucose  (cytosol)
   Genes: Cre04.g229700.t1.2

TCA cycle;Alanine and aspartate metabolism
1. Pyruvate carboxylase (PCr)
   ATP + Bicarbonate + Pyruvate -> ADP + H+ + Oxaloacetate + Phosphate  (cytosol)
   Genes: Cre06.g258700.t1.1

TCA cycle;Oxidative phosphorylation
1. succinate dehydrogenase (ubiquinone) (SUCDHsabineq8sabinem)
   Succinate + Ubiquinone <-> Fumarate + Ubiquinol  (mitochondria)
   Genes: Cre14.g619133.t1.1 and Cre06.g264200.t1.2
2. succinate dehydrogenase Complex II (SUCDHm)
   Flavin adenine dinucleotide oxidized + Succinate -> Flavin adenine dinucleotide reduced + Fumarate  (mitochondria)
   Genes: Cre01.g020350.t1.2

TCA cycle;Pyruvate metabolism;Carbon fixation
1. phosphoenolpyruvate carboxykinase, mitochondria (PPCKm), EC 4.1.1.49
   ATP + Oxaloacetate -> ADP + CO2 + Phosphoenolpyruvate  (mitochondria)
   Genes: Cre02.g141400.t1.2
2. phosphoenolpyruvate carboxykinase (PPCK), EC 4.1.1.49
   ATP + Oxaloacetate -> ADP + CO2 + Phosphoenolpyruvate  (cytosol)
   Genes: Cre02.g141400.t1.2

Tryptophan metabolism
1. L-tryptophan:oxygen 2,3-oxidoreductase (decyclizing) (TRP23or)
   L-Tryptophan + O2 -> L-Formylkynurenine  (cytosol)
   Genes: Cre17.g710200.t1.1 or Cre17.g710200.t2.1 or Cre17.g713700.t1.1